One subsystem of 1196179.3 (emmamglass/PATHGENN), a genome-scale metabolic model of Listeria monocytogenes serotype 1/2a str. 99-6370: 3 reactions and 6 genes.
The model file names no subsystems; reactions are grouped by the subsystem or pathway that their identifiers have in BiGG, VMH, KEGG or MetaCyc, so a group may be only a fragment of its pathway.
The model names genes by KEGG entries, such as lmn:LM5578_0257. These are probably homologs, not this organism's own genes.

1. Acrylamidase, EC 3.5.1.4
   Acrylamide + H2O → Acrylate + NH3  (cytosol)
   Genes: lmn:LM5578_0257 or fbt:D770_25305 or lmn:LM5578_0928 or lagg:B0E33_10030

2. rxn03798, EC 2.8.3.1
   Acetate + Lactoyl-CoA ⇌ Acetyl-CoA + L-Lactate  (cytosol)
   Genes: lmn:LM5578_2375

3. rxn03704, EC 1.13.11.2
   3-Vinylcatechol + O2 → 2-Hydroxy-6-oxoocta-2,4,7-trienoate + H+  (cytosol)
   Genes: lmn:LM5578_0721

Genes: lmn:LM5578_0257, fbt:D770_25305, lmn:LM5578_0928, lagg:B0E33_10030, lmn:LM5578_2375, lmn:LM5578_0721

Subsystem: Styrene degradation